Drug metabolism - other enzymes in Gardnerella vaginalis
Subsystem of 2702.173 (emmamglass/bacterialvaginosis_interactions), a genome-scale metabolic model of Gardnerella vaginalis. It holds 7 reactions and 6 genes.
The model file names no subsystems; reactions are grouped by the subsystem or pathway that their identifiers have in BiGG, VMH, KEGG or MetaCyc, so a group may be only a fragment of its pathway.
The model names genes by KEGG entries, such as atm:ANT_25940. These are probably homologs, not this organism's own genes.

reaction | equation | compartment | EC | gene rule | PMID
5-fluorouridine:phosphate alpha-D-ribosyltransferase | Ribose 1-phosphate + 5-FU => 5-Fluorouridine + Phosphate | cytosol | 2.4.2.3 | atm:ANT_25940 | -
5'-deoxy-5-fluorocytidine aminohydrolase | 5'-Deoxy-5-fluorocytidine + H2O + H+ <=> Doxifluridine + NH3 | cytosol | 3.5.4.5 | gva:HMPREF0424_0498 | -
6-Methylthiopurine 5'-Monophosphate Ribonucleotide:Diphosphate Phospho-D-Ribosyltransferase | 6-Methylmercaptopurine + PRPP <=> 6-Methylthioinosine-5'-monophosphate + PPi + H+ | cytosol | 2.4.2.8 | gva:HMPREF0424_1133 | -
6-Thioinosine 5'-Monophosphate:Diphosphate Phospho-D-Ribosyltransferase | Mercaptopurine + PRPP <=> 6-Thioinosine 5'-monophosphate + PPi + H+ | cytosol | 2.4.2.8 | gva:HMPREF0424_1133 | -
6-thioinosine 5'-monophosphate:NAD+ oxidoreductase | H2O + NAD + 6-Thioinosine 5'-monophosphate <=> 6-Thioxanthine 5'-monophosphate + NADH + H+ | cytosol | 1.1.1.205 | gva:HMPREF0424_0814 or gva:HMPREF0424_1082 | -
6-Thioxanthine 5'-Monophosphate:L-Glutamine Amido-Ligase (Amp-Forming) | 6-Thioxanthine 5'-monophosphate + H2O + ATP + L-Glutamine <=> 6-Thioguanosine monophosphate + PPi + AMP + L-Glutamate + 3 H+ | cytosol | 6.3.5.2 | gva:HMPREF0424_0626 | -
6-Thioguanosine Monophosphate:Diphosphate Phospho-D-Ribosyltransferase | Thioguanine + PRPP <=> PPi + H+ + 6-Thioguanosine monophosphate | cytosol | 2.4.2.8 | gva:HMPREF0424_1133 | -